Pathway: Microbial metabolism in diverse environments - Pantoea alfalfae (part 1 of 2)
KEGG pathway palf01120
Organism: Pantoea alfalfae (Prokaryotes > Bacteria > Enterobacteria > Pantoea)
Genes are placed on KEGG's reference pathway by orthology. The organism may not use every step.
Class: Pathway map

[Pentose phosphate pathway (Pentose phosphate cycle) (module M00004, complete in this genome)]
Step 1: beta-D-Glucose 6-phosphate <=> D-Glucono-1,5-lactone 6-phosphate. beta-D-Glucose 6-phosphate + NADP+ <=> D-Glucono-1,5-lactone 6-phosphate + NADPH + H+ (R02736, EC 1.1.1.363, 1.1.1.49). Catalysed by glucose-6-phosphate 1-dehydrogenase: zwf (K6R05_08150). Alternatively: beta-D-Glucose 6-phosphate + NAD+ <=> D-Glucono-1,5-lactone 6-phosphate + NADH + H+ (R10907, EC 1.1.1.363). Catalysed by glucose-6-phosphate 1-dehydrogenase: zwf.
Step 2: D-Glucono-1,5-lactone 6-phosphate <=> 6-Phospho-D-gluconate. D-Glucono-1,5-lactone 6-phosphate + H2O <=> 6-Phospho-D-gluconate (R02035, EC 3.1.1.31). Catalysed by 6-phosphogluconolactonase: K6R05_07435, pgl (K6R05_13260).
Step 3: 6-Phospho-D-gluconate <=> D-Ribulose 5-phosphate. 6-Phospho-D-gluconate + NADP+ <=> D-Ribulose 5-phosphate + CO2 + NADPH + H+ (R01528, EC 1.1.1.44). Catalysed by 6-phosphogluconate dehydrogenase: gndA (K6R05_06755). Alternatively: 6-Phospho-D-gluconate + NAD+ <=> D-Ribulose 5-phosphate + CO2 + NADH + H+ (R10221, EC 1.1.1.343). Catalysed by 6-phosphogluconate dehydrogenase: gndA.
Step 4: D-Ribulose 5-phosphate <=> D-Xylulose 5-phosphate (R01529, EC 5.1.3.1). Catalysed by ribulose-phosphate 3-epimerase: rpe (K6R05_01920).
Step 5: From the product of step 3: D-Ribulose 5-phosphate <=> D-Ribose 5-phosphate. D-Ribose 5-phosphate <=> D-Ribulose 5-phosphate (R01056, EC 5.3.1.6). Catalysed by ribose 5-phosphate isomerase A: rpiA (K6R05_03710).
Step 6: D-Ribose 5-phosphate + D-Xylulose 5-phosphate <=> Sedoheptulose 7-phosphate + D-Glyceraldehyde 3-phosphate. Sedoheptulose 7-phosphate + D-Glyceraldehyde 3-phosphate <=> D-Ribose 5-phosphate + D-Xylulose 5-phosphate (R01641, EC 2.2.1.1). Catalysed by transketolase: tkt (K6R05_03670), tkt (K6R05_05430), K6R05_11260, K6R05_11265, K6R05_19025, K6R05_19030.
Step 7: Sedoheptulose 7-phosphate + D-Glyceraldehyde 3-phosphate <=> D-Erythrose 4-phosphate + D-Fructose 6-phosphate (R08575, EC 2.2.1.2). Catalysed by transaldolase: tal (K6R05_05435), tal (K6R05_15835).
Step 8: D-Erythrose 4-phosphate + D-Xylulose 5-phosphate <=> D-Fructose 6-phosphate + D-Glyceraldehyde 3-phosphate. D-Fructose 6-phosphate + D-Glyceraldehyde 3-phosphate <=> D-Erythrose 4-phosphate + D-Xylulose 5-phosphate (R01067, EC 2.2.1.1). Catalysed by transketolase: tkt, K6R05_11260, K6R05_11265, K6R05_19025, K6R05_19030.
Step 9: D-Fructose 6-phosphate <=> alpha-D-Glucose 6-phosphate. alpha-D-Glucose 6-phosphate <=> D-Fructose 6-phosphate (R13199, EC 5.3.1.9). Catalysed by glucose-6-phosphate isomerase: pgi (K6R05_17465).
Step 10: alpha-D-Glucose 6-phosphate <=> beta-D-Glucose 6-phosphate (R02739, EC 5.1.3.15, 5.3.1.9). Catalysed by glucose-6-phosphate 1-epimerase: K6R05_08550; glucose-6-phosphate isomerase: pgi.

[Galacturonate degradation, bacteria, galacturonate => pyruvate + glyceraldehyde-3P (module M00631, complete in this genome)]
Step 1: D-Galacturonate <=> D-Tagaturonate (R01983, EC 5.3.1.12). Catalysed by glucuronate isomerase: uxaC (K6R05_02940).
Step 2: D-Tagaturonate <=> D-Altronate. D-Altronate + NAD+ <=> D-Tagaturonate + NADH + H+ (R02555, EC 1.1.1.58). Catalysed by tagaturonate reductase: K6R05_02945.
Step 3: D-Altronate <=> 2-Dehydro-3-deoxy-D-gluconate. D-Altronate <=> 2-Dehydro-3-deoxy-D-gluconate + H2O (R01540, EC 4.2.1.7). Catalysed by altronate hydrolase: K6R05_02950.
Step 4: 2-Dehydro-3-deoxy-D-gluconate <=> 2-Dehydro-3-deoxy-6-phospho-D-gluconate. ATP + 2-Dehydro-3-deoxy-D-gluconate <=> ADP + 2-Dehydro-3-deoxy-6-phospho-D-gluconate (R01541, EC 2.7.1.45). Catalysed by 2-dehydro-3-deoxygluconokinase: K6R05_00100, K6R05_18070.
Step 5: 2-Dehydro-3-deoxy-6-phospho-D-gluconate <=> Pyruvate + D-Glyceraldehyde 3-phosphate. 2-Dehydro-3-deoxy-6-phospho-D-gluconate <=> D-Glyceraldehyde 3-phosphate + Pyruvate (R05605, EC 4.1.2.14). Catalysed by 2-dehydro-3-deoxyphosphogluconate aldolase / (4S)-4-hydroxy-2-oxoglutarate aldolase: K6R05_08155.

[Assimilatory sulfate reduction, sulfate => H2S (module M00176, complete in this genome)]
Step 1: Sulfate <=> Adenylyl sulfate. ATP + Sulfate <=> Diphosphate + Adenylyl sulfate (R00529, EC 2.7.7.4). Catalysed by sulfate adenylyltransferase subunit 1: cysN (K6R05_04205); sulfate adenylyltransferase subunit 2: cysD (K6R05_04200).
Step 2: Adenylyl sulfate <=> 3'-Phosphoadenylyl sulfate. ATP + Adenylyl sulfate <=> ADP + 3'-Phosphoadenylyl sulfate (R00509, EC 2.7.1.25). Catalysed by adenylylsulfate kinase: cysC (K6R05_04210).
Step 3: 3'-Phosphoadenylyl sulfate <=> Sulfite. Thioredoxin + 3'-Phosphoadenylyl sulfate <=> Thioredoxin disulfide + Sulfite + Adenosine 3',5'-bisphosphate (R02021, EC 1.8.4.8). Catalysed by phosphoadenosine phosphosulfate reductase: K6R05_04180.
Step 4: Sulfite <=> Hydrogen sulfide. Hydrogen sulfide + 3 NADP+ + 3 H2O <=> Sulfite + 3 NADPH + 3 H+ (R00858, EC 1.8.1.2). Catalysed by sulfite reductase (NADPH) flavoprotein alpha-component: cysJ (K6R05_04170), K6R05_16825; sulfite reductase (NADPH) hemoprotein beta-component: cysI (K6R05_04175).

[Assimilatory nitrate reduction, nitrate => ammonia (module M00531, complete in this genome)]
Step 1: Nitrate <=> Nitrite. Nitrite + Acceptor + H2O <=> Nitrate + Reduced acceptor (R00798, EC 1.7.99.-). Catalysed by nitrate reductase / nitrite oxidoreductase, alpha subunit: K6R05_04275; nitrate reductase / nitrite oxidoreductase, beta subunit: narH (K6R05_04280); nitrate reductase gamma subunit: narI (K6R05_04290).
Step 2: Nitrite <=> Ammonia. Ammonia + 3 NAD+ + 2 H2O <=> Nitrite + 3 NADH + 3 H+ (R00787, EC 1.7.1.15, 1.7.1.4). Catalysed by nitrite reductase [NAD(P)H]: nirB (K6R05_10830); nitrite reductase (NADH) large subunit: nirB (K6R05_01945); nitrite reductase (NADH) small subunit: nirD (K6R05_01940). Alternatively: Ammonia + 3 NADP+ + 2 H2O <=> Nitrite + 3 NADPH + 3 H+ (R00789, EC 1.7.1.4). Catalysed by nitrite reductase [NAD(P)H]: nirB.

[Phosphate acetyltransferase-acetate kinase pathway, acetyl-CoA => acetate (module M00579, complete in this genome)]
Step 1: Acetyl-CoA <=> Acetyl phosphate. Acetyl-CoA + Orthophosphate <=> CoA + Acetyl phosphate (R00230, EC 2.3.1.8). Catalysed by phosphate acetyltransferase: pta (K6R05_06020).
Step 2: Acetyl phosphate <=> Acetate. ATP + Acetate <=> ADP + Acetyl phosphate (R00315, EC 2.7.2.1). Catalysed by acetate kinase: ackA (K6R05_06025).

[CAM (Crassulacean acid metabolism), dark (module M00168, complete in this genome)]
Step 1: Phosphoenolpyruvate + CO2 <=> Oxaloacetate. Orthophosphate + Oxaloacetate <=> H2O + Phosphoenolpyruvate + CO2 (R00345, EC 4.1.1.31). Catalysed by phosphoenolpyruvate carboxylase: ppc (K6R05_00880).
Step 2: Oxaloacetate <=> (S)-Malate. (S)-Malate + NAD+ <=> Oxaloacetate + NADH + H+ (R00342, EC 1.1.1.37). Catalysed by malate dehydrogenase: mdh (K6R05_02545).

[Reductive pentose phosphate cycle (Calvin cycle) (module M00165, partly present)]
Step 1: CO2 + D-Ribulose 1,5-bisphosphate <=> 3-Phospho-D-glycerate. Reaction R00024. No gene is listed for this step.
Step 2: 3-Phospho-D-glycerate <=> 3-Phospho-D-glyceroyl phosphate. ATP + 3-Phospho-D-glycerate <=> ADP + 3-Phospho-D-glyceroyl phosphate (R01512, EC 2.7.2.3). Catalysed by phosphoglycerate kinase: pgk (K6R05_03680).
Step 3: 3-Phospho-D-glyceroyl phosphate <=> D-Glyceraldehyde 3-phosphate. D-Glyceraldehyde 3-phosphate + Orthophosphate + NAD+ <=> 3-Phospho-D-glyceroyl phosphate + NADH + H+ (R01061, EC 1.2.1.12). Catalysed by glyceraldehyde 3-phosphate dehydrogenase (phosphorylating): gapA (K6R05_08555).
Step 4: D-Glyceraldehyde 3-phosphate <=> Glycerone phosphate (R01015, EC 5.3.1.1). Catalysed by triosephosphate isomerase (TIM): tpiA (K6R05_00770).
Step 5: D-Glyceraldehyde 3-phosphate + Glycerone phosphate <=> D-Fructose 1,6-bisphosphate. D-Fructose 1,6-bisphosphate <=> Glycerone phosphate + D-Glyceraldehyde 3-phosphate (R01068, EC 4.1.2.13). Catalysed by fructose-bisphosphate aldolase, class II: fbaA (K6R05_03685), K6R05_09845.
Step 6: D-Fructose 1,6-bisphosphate <=> D-Fructose 6-phosphate. D-Fructose 1,6-bisphosphate + H2O <=> D-Fructose 6-phosphate + Orthophosphate (R00762, EC 3.1.3.11). Catalysed by fructose-1,6-bisphosphatase II: glpX (K6R05_00795); fructose-1,6-bisphosphatase I: fbp (K6R05_02775).
Step 7: D-Fructose 6-phosphate + D-Glyceraldehyde 3-phosphate <=> D-Erythrose 4-phosphate + D-Xylulose 5-phosphate. Reaction R01067 (tkt, K6R05_11260, K6R05_11265, K6R05_19025, K6R05_19030), as in step 8 of module M00004.
Step 8: D-Erythrose 4-phosphate + Glycerone phosphate <=> Sedoheptulose 1,7-bisphosphate. Sedoheptulose 1,7-bisphosphate <=> Glycerone phosphate + D-Erythrose 4-phosphate (R01829, EC 4.1.2.13). Catalysed by fructose-bisphosphate aldolase, class II: fbaA, K6R05_09845.
Step 9: From the product of step 7: D-Erythrose 4-phosphate + D-Fructose 6-phosphate <=> Sedoheptulose 7-phosphate + D-Glyceraldehyde 3-phosphate. Reaction R08575 (tal), as in step 7 of module M00004.
Step 10: From the product of step 8: Sedoheptulose 1,7-bisphosphate <=> Sedoheptulose 7-phosphate. Reaction R01845. No gene is listed for this step.
Step 11: Sedoheptulose 7-phosphate + D-Glyceraldehyde 3-phosphate <=> D-Ribose 5-phosphate + D-Xylulose 5-phosphate. Reaction R01641 (tkt, K6R05_11260, K6R05_11265, K6R05_19025, K6R05_19030), as in step 6 of module M00004.
Step 12: D-Ribose 5-phosphate <=> D-Ribulose 5-phosphate. Reaction R01056 (rpiA), as in step 5 of module M00004.
Step 13: From the product of step 11: D-Xylulose 5-phosphate <=> D-Ribulose 5-phosphate. Reaction R01529 (rpe), as in step 4 of module M00004.
Step 14: D-Ribulose 5-phosphate <=> D-Ribulose 1,5-bisphosphate. ATP + D-Ribulose 5-phosphate <=> ADP + D-Ribulose 1,5-bisphosphate (R01523, EC 2.7.1.19). Catalysed by phosphoribulokinase: K6R05_02000.

[Reductive citrate cycle (Arnon-Buchanan cycle) (module M00173, partly present)]
Step 1: Acetyl-CoA <=> Pyruvate. Reaction R01196 or R10866. No gene is listed for this step.
Step 2: Pyruvate <=> Phosphoenolpyruvate. ATP + Pyruvate + H2O <=> AMP + Phosphoenolpyruvate + Orthophosphate (R00199, EC 2.7.9.2). Catalysed by pyruvate, water dikinase: ppsA (K6R05_10555).
Step 3: Phosphoenolpyruvate <=> Oxaloacetate. Reaction R00345 (ppc), as in step 1 of module M00168.
Step 4: Oxaloacetate <=> (S)-Malate. Reaction R00342 (mdh), as in step 2 of module M00168.
Step 5: (S)-Malate <=> Fumarate. (S)-Malate <=> Fumarate + H2O (R01082, EC 4.2.1.2). Catalysed by fumarate hydratase, class I: K6R05_21180; fumarate hydratase, class II: fumC (K6R05_10025).
Step 6: Fumarate <=> Succinate. Quinone + Succinate <=> Hydroquinone + Fumarate (R02164, EC 1.3.5.1). Catalysed by succinate dehydrogenase flavoprotein subunit: sdhA (K6R05_13465); succinate dehydrogenase iron-sulfur subunit: K6R05_13460; succinate dehydrogenase cytochrome b subunit: sdhC (K6R05_13475); succinate dehydrogenase membrane anchor subunit: sdhD (K6R05_13470). Alternatively: Succinate + NAD+ <=> Fumarate + NADH + H+ (R00402, EC 1.3.1.6). Catalysed by fumarate reductase (NADH): K6R05_21170.
Step 7: Succinate <=> Succinyl-CoA. ATP + Succinate + CoA <=> ADP + Orthophosphate + Succinyl-CoA (R00405, EC 6.2.1.5). Catalysed by succinyl-CoA synthetase alpha subunit: sucD (K6R05_13440); succinyl-CoA synthetase beta subunit: sucC (K6R05_13445).
Step 8: Succinyl-CoA <=> 2-Oxoglutarate. Reaction R01197. No gene is listed for this step.
Step 9: 2-Oxoglutarate <=> Isocitrate. Isocitrate + NADP+ <=> 2-Oxoglutarate + CO2 + NADPH + H+ (R00267, EC 1.1.1.42). Catalysed by isocitrate dehydrogenase: icd (K6R05_11410).
Step 10: Isocitrate <=> cis-Aconitate. Isocitrate <=> cis-Aconitate + H2O (R01900, EC 4.2.1.3). Catalysed by aconitate hydratase: acnA (K6R05_08855); aconitate hydratase 2 / 2-methylisocitrate dehydratase: acnB (K6R05_15410).
Step 11: cis-Aconitate <=> Citrate. Citrate <=> cis-Aconitate + H2O (R01325, EC 4.2.1.3). Catalysed by aconitate hydratase: acnA; aconitate hydratase 2 / 2-methylisocitrate dehydratase: acnB.
Step 12: Citrate <=> (3S)-Citryl-CoA. Reaction R01322. No gene is listed for this step.
Step 13: (3S)-Citryl-CoA <=> Oxaloacetate + Acetyl-CoA. Reaction R00354. No gene is listed for this step.

[Formaldehyde assimilation, serine pathway (module M00346, partly present)]
Step 1: Glycine <=> L-Serine. 5,10-Methylenetetrahydrofolate + Glycine + H2O <=> Tetrahydrofolate + L-Serine (R00945, EC 2.1.2.1). Catalysed by glycine hydroxymethyltransferase: K6R05_05045.
Step 2: L-Serine <=> Hydroxypyruvate. Reaction R00588. No gene is listed for this step.
Step 3: Hydroxypyruvate <=> D-Glycerate. D-Glycerate + NAD+ <=> Hydroxypyruvate + NADH + H+ (R01388, EC 1.1.1.29, 1.1.1.81). Catalysed by glycerate dehydrogenase: K6R05_21410; glyoxylate/hydroxypyruvate/2-ketogluconate reductase: ghrB (K6R05_00090); glyoxylate/hydroxypyruvate reductase: K6R05_07220, ghrA (K6R05_11220).
Step 4: D-Glycerate <=> 2-Phospho-D-glycerate. D-Glycerate + ATP <=> 2-Phospho-D-glycerate + ADP (R08572, EC 2.7.1.165). Catalysed by glycerate 2-kinase: K6R05_04125.
Step 5: 2-Phospho-D-glycerate <=> Phosphoenolpyruvate. 2-Phospho-D-glycerate <=> Phosphoenolpyruvate + H2O (R00658, EC 4.2.1.11). Catalysed by enolase 1/2/3: eno (K6R05_04155).
Step 6: Phosphoenolpyruvate <=> Oxaloacetate. Reaction R00345 (ppc), as in step 1 of module M00168.
Step 7: Oxaloacetate <=> (S)-Malate. Reaction R00342 (mdh), as in step 2 of module M00168.
Step 8: (S)-Malate <=> L-Malyl-CoA. Reaction R01256. No gene is listed for this step.
Step 9: L-Malyl-CoA <=> Glyoxylate. Reaction R00473. No gene is listed for this step.
Step 10: Glyoxylate <=> Glycine. Reaction R00588. No gene is listed for this step.

[Methylcitrate cycle (module M00982, partly present)]
Step 1: Oxaloacetate + Propanoyl-CoA <=> 2-Methylcitrate. Reaction R00931. No gene is listed for this step.
Step 2: 2-Methylcitrate <=> 2-Methyl-trans-aconitate. Reaction R11263. No gene is listed for this step.
Step 3: 2-Methyl-trans-aconitate <=> (Z)-But-2-ene-1,2,3-tricarboxylate. Reaction R11264. No gene is listed for this step.
Step 4: (Z)-But-2-ene-1,2,3-tricarboxylate <=> (2S,3R)-3-Hydroxybutane-1,2,3-tricarboxylate. (2S,3R)-3-Hydroxybutane-1,2,3-tricarboxylate <=> (Z)-But-2-ene-1,2,3-tricarboxylate + H2O (R04425, EC 4.2.1.99). Catalysed by aconitate hydratase 2 / 2-methylisocitrate dehydratase: acnB; aconitate hydratase A / 2-methylisocitrate dehydratase: acnA.
Step 5: (2S,3R)-3-Hydroxybutane-1,2,3-tricarboxylate <=> Succinate. (2S,3R)-3-Hydroxybutane-1,2,3-tricarboxylate <=> Pyruvate + Succinate (R00409, EC 4.1.3.30). Catalysed by isocitrate/methylisocitrate lyase: aceA (K6R05_17505).
Step 6: Succinate <=> Fumarate. Reaction R02164 (sdhA, K6R05_13460, sdhC, sdhD), as in step 6 of module M00173.
Step 7: Fumarate <=> (S)-Malate. Reaction R01082 (K6R05_21180, fumC), as in step 5 of module M00173.
Step 8: (S)-Malate <=> Oxaloacetate. Reaction R00342 (mdh), as in step 2 of module M00168. Alternatively: (S)-Malate + Quinone <=> Oxaloacetate + Hydroquinone (R00361, EC 1.1.5.4). Catalysed by malate dehydrogenase (quinone): mqo (K6R05_01100), mqo (K6R05_21150).

[Ectoine biosynthesis, aspartate => ectoine (module M00033, partly present)]
Step 1: L-Aspartate <=> 4-Phospho-L-aspartate. ATP + L-Aspartate <=> ADP + 4-Phospho-L-aspartate (R00480, EC 2.7.2.4). Catalysed by aspartate kinase: lysC (K6R05_17460); bifunctional aspartokinase / homoserine dehydrogenase 1: thrA (K6R05_15855); bifunctional aspartokinase / homoserine dehydrogenase 2: K6R05_00870.
Step 2: 4-Phospho-L-aspartate <=> L-Aspartate 4-semialdehyde. L-Aspartate 4-semialdehyde + Orthophosphate + NADP+ <=> 4-Phospho-L-aspartate + NADPH + H+ (R02291, EC 1.2.1.11). Catalysed by aspartate-semialdehyde dehydrogenase: asd (K6R05_01645).
Step 3: L-Aspartate 4-semialdehyde <=> L-2,4-Diaminobutanoate. L-Glutamate + L-Aspartate 4-semialdehyde <=> 2-Oxoglutarate + L-2,4-Diaminobutanoate (R06977, EC 2.6.1.76). Catalysed by diaminobutyrate-2-oxoglutarate transaminase: K6R05_21130.
Step 4: L-2,4-Diaminobutanoate <=> N(gamma)-Acetyldiaminobutyrate. Reaction R06978. No gene is listed for this step.
Step 5: N(gamma)-Acetyldiaminobutyrate <=> Ectoine. Reaction R06979. No gene is listed for this step.

[Further reactions]
- Acetyl-CoA <=> Malonyl-CoA. ATP + Acetyl-CoA + HCO3- <=> ADP + Orthophosphate + Malonyl-CoA (R00742, EC 6.4.1.2). Catalysed by acetyl-CoA carboxylase, biotin carboxylase subunit: accC (K6R05_02430); acetyl-CoA carboxylase carboxyl transferase subunit alpha: accA (K6R05_15095); acetyl-CoA carboxylase carboxyl transferase subunit beta: accD (K6R05_05935); acetyl-CoA carboxylase biotin carboxyl carrier protein: accB (K6R05_02435).
- 3-Hydroxypropionyl-CoA <=> Propenoyl-CoA. 3-Hydroxypropionyl-CoA <=> Propenoyl-CoA + H2O (R03045, EC 4.2.1.17). Catalysed by 3-hydroxyacyl-CoA dehydrogenase / enoyl-CoA hydratase / 3-hydroxybutyryl-CoA epimerase: fadJ (K6R05_05835); 3-hydroxyacyl-CoA dehydrogenase / enoyl-CoA hydratase / 3-hydroxybutyryl-CoA epimerase / enoyl-CoA isomerase: fadB (K6R05_17725).
- Propenoyl-CoA <=> Propanoyl-CoA. Propanoyl-CoA + NADP+ <=> Propenoyl-CoA + NADPH + H+ (R00919, EC 1.3.1.-). Catalysed by acrylyl-CoA reductase (NADPH): K6R05_03535.
- Crotonoyl-CoA <=> (S)-3-Hydroxybutanoyl-CoA. (S)-3-Hydroxybutanoyl-CoA <=> Crotonoyl-CoA + H2O (R03026, EC 4.2.1.17). Catalysed by 3-hydroxyacyl-CoA dehydrogenase / enoyl-CoA hydratase / 3-hydroxybutyryl-CoA epimerase: fadJ; 3-hydroxyacyl-CoA dehydrogenase / enoyl-CoA hydratase / 3-hydroxybutyryl-CoA epimerase / enoyl-CoA isomerase: fadB.
- (S)-3-Hydroxybutanoyl-CoA <=> Acetoacetyl-CoA. (S)-3-Hydroxybutanoyl-CoA + NAD+ <=> Acetoacetyl-CoA + NADH + H+ (R01975, EC 1.1.1.35). Catalysed by 3-hydroxyacyl-CoA dehydrogenase / enoyl-CoA hydratase / 3-hydroxybutyryl-CoA epimerase: fadJ; 3-hydroxyacyl-CoA dehydrogenase / enoyl-CoA hydratase / 3-hydroxybutyryl-CoA epimerase / enoyl-CoA isomerase: fadB.
- Acetoacetyl-CoA <=> Acetyl-CoA. 2 Acetyl-CoA <=> CoA + Acetoacetyl-CoA (R00238, EC 2.3.1.16). Catalysed by acetyl-CoA acyltransferase: fadI (K6R05_05830), fadA (K6R05_17730).
- Acetaldehyde <=> Acetyl-CoA. Acetaldehyde + CoA + NAD+ <=> Acetyl-CoA + NADH + H+ (R00228, EC 1.2.1.10). Catalysed by acetaldehyde dehydrogenase / alcohol dehydrogenase: adhE (K6R05_08660).
- Oxaloacetate + Acetyl-CoA <=> Citrate. Citrate + CoA <=> Acetyl-CoA + H2O + Oxaloacetate (R00351, EC 2.3.3.1). Catalysed by citrate synthase: K6R05_13480.
- Isocitrate <=> Oxalosuccinate. Isocitrate + NADP+ <=> Oxalosuccinate + NADPH + H+ (R01899, EC 1.1.1.42). Catalysed by isocitrate dehydrogenase: icd.
- Oxalosuccinate <=> 2-Oxoglutarate. Oxalosuccinate <=> 2-Oxoglutarate + CO2 (R00268, EC 1.1.1.42). Catalysed by isocitrate dehydrogenase: icd.
- 2-Oxoglutarate <=> L-Glutamate. L-Glutamate + NADP+ + H2O <=> 2-Oxoglutarate + Ammonia + NADPH + H+ (R00248, EC 1.4.1.13, 1.4.1.3). Catalysed by glutamate dehydrogenase (NAD(P)+): K6R05_20840; glutamate synthase (NADPH) large chain: K6R05_16820.
- 5-Aminopentanoate <=> 5-Oxopentanoate. 5-Aminopentanoate + 2-Oxoglutarate <=> 5-Oxopentanoate + L-Glutamate (R02274, EC 2.6.1.48). Catalysed by 4-aminobutyrate aminotransferase / (S)-3-amino-2-methylpropionate transaminase / 5-aminovalerate transaminase: gabT (K6R05_07230).
- 5-Oxopentanoate <=> Glutarate. 5-Oxopentanoate + NAD+ + H2O <=> Glutarate + NADH + H+ (R02401, EC 1.2.1.20). Catalysed by succinate-semialdehyde dehydrogenase / glutarate-semialdehyde dehydrogenase: K6R05_02515, K6R05_07170, K6R05_12035.
- L-Lysine <=> D-Lysine (R00460, EC 5.1.1.10). Catalysed by amino-acid racemase: K6R05_18810.
- 2-Oxoadipate <=> (R)-2-Hydroxyglutarate. 2-Oxoadipate + Oxygen <=> (R)-2-Hydroxyglutarate + CO2 (R13011, EC 1.13.11.93). Catalysed by 2-oxoadipate dioxygenase/decarboxylase: K6R05_09225.
- 5-Carboxy-2-pentenoyl-CoA <=> (3S)-3-Hydroxyadipyl-CoA. 5-Carboxy-2-pentenoyl-CoA + H2O <=> (3S)-3-Hydroxyadipyl-CoA (R06942, EC 4.2.1.17). Catalysed by 3-hydroxyacyl-CoA dehydrogenase / enoyl-CoA hydratase / 3-hydroxybutyryl-CoA epimerase: fadJ; 3-hydroxyacyl-CoA dehydrogenase / enoyl-CoA hydratase / 3-hydroxybutyryl-CoA epimerase / enoyl-CoA isomerase: fadB.
- (3S)-3-Hydroxyadipyl-CoA <=> 3-Oxoadipyl-CoA. (3S)-3-Hydroxyadipyl-CoA + NAD+ <=> 3-Oxoadipyl-CoA + NADH + H+ (R06941, EC 1.1.1.35). Catalysed by 3-hydroxyacyl-CoA dehydrogenase / enoyl-CoA hydratase / 3-hydroxybutyryl-CoA epimerase: fadJ; 3-hydroxyacyl-CoA dehydrogenase / enoyl-CoA hydratase / 3-hydroxybutyryl-CoA epimerase / enoyl-CoA isomerase: fadB.
- 3-Oxoadipyl-CoA <=> Succinyl-CoA. Succinyl-CoA + Acetyl-CoA <=> CoA + 3-Oxoadipyl-CoA (R00829, EC 2.3.1.16). Catalysed by acetyl-CoA acyltransferase: fadI, fadA.
- Acetate <=> Acetyl-CoA. ATP + Acetate + CoA <=> AMP + Diphosphate + Acetyl-CoA (R00235, EC 6.2.1.1). Catalysed by acetyl-CoA synthetase: acs (K6R05_17210).
- CO2 <=> Formate. CO2 + Hydrogen <=> Formate (R12754, EC 1.17.98.5). Catalysed by formate dehydrogenase (hydrogenase) / hydrogen-dependent carbon dioxide reductase: fdhF (K6R05_21820).
- 10-Formyltetrahydrofolate <=> 5,10-Methenyltetrahydrofolate. 5,10-Methenyltetrahydrofolate + H2O <=> 10-Formyltetrahydrofolate + H+ (R01655, EC 3.5.4.9). Catalysed by methylenetetrahydrofolate dehydrogenase (NADP+) / methenyltetrahydrofolate cyclohydrolase: folD (K6R05_13975).
- 5,10-Methenyltetrahydrofolate <=> 5,10-Methylenetetrahydrofolate. 5,10-Methylenetetrahydrofolate + NADP+ <=> 5,10-Methenyltetrahydrofolate + NADPH (R01220, EC 1.5.1.5). Catalysed by methylenetetrahydrofolate dehydrogenase (NADP+) / methenyltetrahydrofolate cyclohydrolase: folD.
- 5,10-Methylenetetrahydrofolate <=> 5-Methyltetrahydrofolate. 5-Methyltetrahydrofolate + NAD+ <=> 5,10-Methylenetetrahydrofolate + NADH + H+ (R07168, EC 1.5.1.54). Catalysed by methylenetetrahydrofolate reductase (NADH): metF (K6R05_00875).
- L-Lysine <=> Cadaverine. L-Lysine <=> Cadaverine + CO2 (R00462, EC 4.1.1.18). Catalysed by lysine decarboxylase: K6R05_15090.
- (2R)-O-Phospho-3-sulfolactate <=> (2R)-3-Sulfolactate. (2R)-O-Phospho-3-sulfolactate + H2O <=> (2R)-3-Sulfolactate + Orthophosphate (R05789, EC 3.1.3.71). Catalysed by 2-phosphosulfolactate phosphatase: K6R05_19640.
- (2R)-3-Sulfolactate <=> 3-Sulfopyruvate. (2R)-3-Sulfolactate + NAD+ <=> 3-Sulfopyruvate + NADH + H+ (R07136, EC 1.1.1.37). Catalysed by malate dehydrogenase: mdh.
- Ascorbate <=> L-Ascorbate 6-phosphate. Protein N(pi)-phospho-L-histidine + Ascorbate <=> Protein histidine + L-Ascorbate 6-phosphate (R07671, EC 2.7.1.194). Catalysed by ascorbate PTS system EIIA or EIIAB component: K6R05_09835, K6R05_20715; ascorbate PTS system EIIB component: K6R05_09855, K6R05_20710; ascorbate PTS system EIIC component: K6R05_09850, K6R05_20705.
- L-Ribulose 5-phosphate <=> D-Xylulose 5-phosphate (R05850, EC 5.1.3.4). Catalysed by L-ribulose-5-phosphate 4-epimerase: araD (K6R05_08895).
- 3-Oxopropanoate <=> Acetyl-CoA. 3-Oxopropanoate + CoA + NAD+ <=> Acetyl-CoA + CO2 + NADH + H+ (R00705, EC 1.2.1.18, 1.2.1.27). Catalysed by malonate-semialdehyde dehydrogenase (acetylating) / methylmalonate-semialdehyde dehydrogenase: K6R05_01440.
- 3-Oxopropanoate <=> Acetyl-CoA. 3-Oxopropanoate + CoA + NADP+ <=> Acetyl-CoA + CO2 + NADPH + H+ (R00706, EC 1.2.1.18). Catalysed by malonate-semialdehyde dehydrogenase (acetylating) / methylmalonate-semialdehyde dehydrogenase: K6R05_01440.
- D-Fructose 6-phosphate <=> D-Fructose 1,6-bisphosphate. ATP + D-Fructose 6-phosphate <=> ADP + D-Fructose 1,6-bisphosphate (R00756, EC 2.7.1.11). Catalysed by 6-phosphofructokinase 1: pfkA (K6R05_00755), K6R05_09860.
- Oxaloacetate <=> Phosphoenolpyruvate. ATP + Oxaloacetate <=> ADP + Phosphoenolpyruvate + CO2 (R00341, EC 4.1.1.49). Catalysed by phosphoenolpyruvate carboxykinase (ATP): pckA (K6R05_01820).
- Nitrate <=> Nitrite. Nitrate + Hydroquinone <=> Nitrite + Quinone + H2O (R09497, EC 1.7.5.1). Catalysed by nitrate reductase / nitrite oxidoreductase, alpha subunit: K6R05_04275; nitrate reductase / nitrite oxidoreductase, beta subunit: narH; nitrate reductase gamma subunit: narI.
- Acetaldehyde <=> Acetate. Acetaldehyde + NAD+ + H2O <=> Acetate + NADH + H+ (R00710, EC 1.2.1.3). Catalysed by aldehyde dehydrogenase (NAD+): K6R05_07175.
- Acetaldehyde <=> Acetate. Acetaldehyde + NADP+ + H2O <=> Acetate + NADPH + H+ (R00711, EC 1.2.1.-). Catalysed by aldehyde dehydrogenase: K6R05_11185.
- Ethylene glycol <=> Glycolaldehyde. Ethylene glycol + NAD+ <=> Glycolaldehyde + NADH + H+ (R01781, EC 1.1.1.77). Catalysed by lactaldehyde reductase: fucO (K6R05_21380).
- Glycolaldehyde <=> Glycolate. Glycolaldehyde + NAD+ + H2O <=> Glycolate + NADH + H+ (R01333, EC 1.2.1.21). Catalysed by lactaldehyde dehydrogenase / glycolaldehyde dehydrogenase: aldA (K6R05_09280).
- Glycolate <=> Glyoxylate. Glycolate + NADP+ <=> Glyoxylate + NADPH + H+ (R00465, EC 1.1.1.79). Catalysed by glyoxylate/hydroxypyruvate/2-ketogluconate reductase: ghrB; glyoxylate/hydroxypyruvate reductase: K6R05_07220, ghrA.
- Glycolate <=> Glyoxylate. Glycolate + NAD+ <=> Glyoxylate + NADH + H+ (R00717, EC 1.1.1.29). Catalysed by glycerate dehydrogenase: K6R05_21410.
- (S)-Malate <=> Glyoxylate. (S)-Malate + CoA <=> Acetyl-CoA + H2O + Glyoxylate (R00472, EC 2.3.3.9). Catalysed by malate synthase: aceB (K6R05_17510).
- Pyruvate <=> Phosphoenolpyruvate. ATP + Pyruvate <=> ADP + Phosphoenolpyruvate (R00200, EC 2.7.1.40). Catalysed by pyruvate kinase: pyk (K6R05_08140), pykF (K6R05_10490).
- Pyruvate <=> Acetyl-CoA. Pyruvate + CoA + NAD+ <=> Acetyl-CoA + CO2 + NADH + H+ (R00209, EC 1.2.1.104). Catalysed by pyruvate dehydrogenase E1 component: aceE (K6R05_15445); dihydrolipoyl dehydrogenase: lpdA (K6R05_15435); pyruvate dehydrogenase E2 component (dihydrolipoyllysine-residue acetyltransferase): aceF (K6R05_15440).
- Pyruvate <=> Acetyl-CoA. Acetyl-CoA + Formate <=> CoA + Pyruvate (R00212, EC 2.3.1.54). Catalysed by formate C-acetyltransferase: pflB (K6R05_12585).
- Succinate semialdehyde <=> Succinate. Succinate semialdehyde + NAD+ + H2O <=> Succinate + NADH + H+ (R00713, EC 1.2.1.16, 1.2.1.24). Catalysed by succinate-semialdehyde dehydrogenase / glutarate-semialdehyde dehydrogenase: K6R05_02515, K6R05_07170, K6R05_12035; succinate-semialdehyde dehydrogenase: K6R05_19050.
- Succinate semialdehyde <=> Succinate. Succinate semialdehyde + NADP+ + H2O <=> Succinate + NADPH + H+ (R00714, EC 1.2.1.16, 1.2.1.79). Catalysed by succinate-semialdehyde dehydrogenase / glutarate-semialdehyde dehydrogenase: K6R05_02515, K6R05_07170, K6R05_12035; succinate-semialdehyde dehydrogenase: K6R05_19050.
- L-Glutamate <=> L-Glutamine. 2 L-Glutamate + NADP+ <=> L-Glutamine + 2-Oxoglutarate + NADPH + H+ (R00114, EC 1.4.1.13). Catalysed by glutamate synthase (NADPH) large chain: K6R05_16820.
- L-Glutamate <=> 2-Oxoglutarate. L-Glutamate + NAD+ + H2O <=> 2-Oxoglutarate + Ammonia + NADH + H+ (R00243, EC 1.4.1.3). Catalysed by glutamate dehydrogenase (NAD(P)+): K6R05_20840.
- 2-Oxoglutarate <=> Succinyl-CoA. 2-Oxoglutarate + CoA + NAD+ <=> Succinyl-CoA + CO2 + NADH + H+ (R08549, EC 1.2.1.105). Catalysed by 2-oxoglutarate dehydrogenase E1 component: sucA (K6R05_13455); dihydrolipoyl dehydrogenase: lpdA; 2-oxoglutarate dehydrogenase E2 component (dihydrolipoamide succinyltransferase): odhB (K6R05_13450).
- 4-Aminobutanoate <=> Succinate semialdehyde. 4-Aminobutanoate + 2-Oxoglutarate <=> Succinate semialdehyde + L-Glutamate (R01648, EC 2.6.1.19). Catalysed by 4-aminobutyrate aminotransferase: gabT (K6R05_18600); 4-aminobutyrate aminotransferase / (S)-3-amino-2-methylpropionate transaminase / 5-aminovalerate transaminase: gabT.
- L-Glutamate <=> L-Glutamyl-tRNA(Glu). tRNA(Glu) + L-Glutamate + ATP <=> L-Glutamyl-tRNA(Glu) + Diphosphate + AMP (R05578, EC 6.1.1.17). Catalysed by glutamyl-tRNA synthetase: gltX (K6R05_05585).
- L-Glutamyl-tRNA(Glu) <=> (S)-4-Amino-5-oxopentanoate. L-Glutamyl-tRNA(Glu) + NADPH + H+ <=> (S)-4-Amino-5-oxopentanoate + tRNA(Glu) + NADP+ (R04109, EC 1.2.1.70). Catalysed by glutamyl-tRNA reductase: hemA (K6R05_10935).
- (S)-4-Amino-5-oxopentanoate <=> 5-Aminolevulinate. 5-Aminolevulinate <=> (S)-4-Amino-5-oxopentanoate (R02272, EC 5.4.3.8). Catalysed by glutamate-1-semialdehyde 2,1-aminomutase: hemL (K6R05_15235).
- 5-Aminolevulinate <=> Porphobilinogen. 2 5-Aminolevulinate <=> Porphobilinogen + 2 H2O (R00036, EC 4.2.1.24). Catalysed by porphobilinogen synthase: hemB (K6R05_01400).
- Porphobilinogen <=> Hydroxymethylbilane. 4 Porphobilinogen + H2O <=> Hydroxymethylbilane + 4 Ammonia (R00084, EC 2.5.1.61). Catalysed by hydroxymethylbilane synthase: hemC (K6R05_17925).
- Hydroxymethylbilane <=> Uroporphyrinogen III. Hydroxymethylbilane <=> Uroporphyrinogen III + H2O (R03165, EC 4.2.1.75). Catalysed by uroporphyrinogen-III synthase: hemD (K6R05_17930).
- Uroporphyrinogen III <=> Precorrin 2. 2 S-Adenosyl-L-methionine + Uroporphyrinogen III <=> 2 S-Adenosyl-L-homocysteine + Precorrin 2 (R03194, EC 2.1.1.107). Catalysed by uroporphyrin-III C-methyltransferase / precorrin-2 dehydrogenase / sirohydrochlorin ferrochelatase: cysG (K6R05_01935), cysG (K6R05_04195); uroporphyrin-III C-methyltransferase: cobA (K6R05_10820); uroporphyrin-III C-methyltransferase: hemX (K6R05_17935).
